One subsystem of AGORA2 Enterococcus faecium E1904, a genome-scale metabolic model of Enterococcus faecium E1904, version 2.01: 4 reactions and 4 genes.

- Adenine + 5-Phospho-alpha-D-ribose 1-diphosphate → AMP + Diphosphate in the cytosol. Adenine Phosphoribosyltransferase (EC 2.4.2.7, 2.4.2.8), encoded by OK7_RS08530.
- Guanine + 5-Phospho-alpha-D-ribose 1-diphosphate → GMP + Diphosphate in the cytosol. Guanine Phosphoribosyltransferase (EC 2.4.2.22, 2.4.2.7, 2.4.2.8), encoded by OK7_RS18575.
- Hypoxanthine + 5-Phospho-alpha-D-ribose 1-diphosphate → IMP + Diphosphate in the cytosol. Hypoxanthine Phosphoribosyltransferase (Hypoxanthine) (EC 2.4.2.8), encoded by OK7_RS18575.
- 5-Phospho-alpha-D-ribose 1-diphosphate + uracil → Diphosphate + UMP in the cytosol. uracil phosphoribosyltransferase (EC 2.4.2.9), encoded by OK7_RS08255 and (OK7_RS20710 or OK7_RS08255).

Subsystem: Nucleotide salvage pathway